One subsystem of AGORA2 Salmonella enterica subsp enterica serovar Dublin str UC16, a genome-scale metabolic model of Salmonella enterica subsp enterica serovar Dublin str UC16, version 2.01: 9 reactions and 15 genes.

1. 2-Dehydro-3-deoxy-L-arabinonate hydro-lyase, EC 4.2.1.43
   2-Dehydro-3-deoxy-L-pentonate → 2,5-Dioxopentanoate + Water  (cytosol)
   Genes: WP_000048160.1 or A670_RS20460

2. L-ascorbate 6-phosphate lactonase, EC 3.1.1.-
   L-ascorbate-6-phosphate + Water → 3-keto-L-gulonate-6-phosphate + proton  (cytosol)
   Genes: A670_RS14235

3. galactarate dehydratase, EC 4.2.1.42
   D-Galactarate → 5-Dehydro-4-deoxy-D-glucarate + Water  (cytosol)
   Genes: (WP_000739136.1 or A670_RS14040) or (WP_000697846.1 or A670_RS20400 or WP_000822143.1 or A670_RS19720 or A670_RS20355)

4. 5-Dehydro-4-deoxy-D-glucarate hydro-lyase (decarboxylating), irreversible
   5-Dehydro-4-deoxy-D-glucarate + proton → 2,5-Dioxopentanoate + Carbon dioxide + Water  (cytosol)
   Genes: WP_000565910.1

5. 5-dehydro-4-deoxyglucarate aldolase, EC 4.1.2.20
   5-Dehydro-4-deoxy-D-glucarate → 2-Hydroxy-3-oxopropanoate + Pyruvate  (cytosol)
   Genes: A670_RS14035

6. 2-dehydro-3-deoxyglucarate aldolase (EC 4.1.2.20)
   2-Hydroxy-3-oxopropanoate + Pyruvate ⇌ 2-Dehydro-3-deoxy-D-glucarate  (cytosol)
   Genes: A670_RS14035

7. glucarate dehydratase, EC 4.2.1.40
   D-glucarate(2-) → 5-Dehydro-4-deoxy-D-glucarate + Water  (cytosol)
   Genes: WP_000107113.1 or A670_RS12155

8. D-glucarate hydro-lyase, EC 4.2.1.40
   D-glucarate(2-) → 2-Dehydro-3-deoxy-D-glucarate + Water  (cytosol)
   Genes: WP_000107113.1 or A670_RS12155

9. L-Gulono-1,4-lactone lactonohydrolase
   L-gulono-1,4-lactone + Water ⇌ L-gulonate + proton  (cytosol)
   Genes: WP_000560527.1

Subsystem: Ascorbate and aldarate metabolism